Vitamin B6 metabolism in an organism or community that the file does not name
Subsystem of metaCyc (sthiele/pyasp), a genome-scale metabolic model of an organism or community that the file does not name. It holds 5 reactions.
The model file names no subsystems; reactions are grouped by the subsystem or pathway that their identifiers have in BiGG, VMH, KEGG or MetaCyc, so a group may be only a fragment of its pathway.

1. Pyridoxamine:oxaloacetate aminotransferase (PYROXALTRANSAM-RXN)
   pyridoxamine: C8H13N2O2 + oxaloacetate: C4H2O5 <=> pyridoxal: C8H9NO3 + L-aspartate: C4H6NO4  (CCO-CYTOSOL)

2. Pyridoxal:oxygen 4-oxidoreductase (PYRIDOXAL-OXIDASE-RXN)
   oxygen: O2 + H2O: H2O + pyridoxal: C8H9NO3 <=> H+: H + hydrogen peroxide: H2O2 + 4-pyridoxate: C8H8NO4  (CCO-CYTOSOL)

3. rxn05116 (RXN-8447)
   (2S)-2-amino-3-oxo-4-phosphonooxybutanoate: C4H5NO7P + 2 H+: H <=> 3-amino-1-hydroxyacetone-1-phosphate: C3H7NO5P + CO2: CO2  (CCO-CYTOSOL)

4. Pyridoxamine-5'-phosphate:2-oxoglutarate aminotransferase (RXN0-5240)
   D-alanine: C3H7NO2 + pyridoxal 5'-phosphate: C8H8NO6P <=> pyruvate: C3H3O3 + pyridoxamine 5'-phosphate: C8H12N2O5P  (CCO-CYTOSOL)

5. Pyridoxamine-5'-phosphate:2-oxoglutarate aminotransferase (PYRDAMPTRANS-RXN)
   pyridoxamine 5'-phosphate: C8H12N2O5P + 2-oxoglutarate: C5H4O5 <=> pyridoxal 5'-phosphate: C8H8NO6P + D-glutamate: C5H8NO4  (CCO-CYTOSOL)